al1.chip14-batch10.240401_constrained (YahyaFarooqi/AntiGEM): Glycolysis / Gluconeogenesis
Organism: Bacillus subtilis subsp. subtilis str. 168
10 reactions and 14 genes.
The model file names no subsystems; reactions are grouped by the subsystem or pathway that their identifiers have in BiGG, VMH, KEGG or MetaCyc, so a group may be only a fragment of its pathway.

1. Glucose-6-phosphate isomerase (PGI), EC 5.3.1.9
   D-Glucose 6-phosphate => D-Fructose 6-phosphate  (cytosol)
   Genes: pgi

2. Phosphofructokinase (PFK), EC 2.7.1.11
   ATP + D-Fructose 6-phosphate => ADP + D-Fructose 1,6-bisphosphate + H+  (cytosol)
   Genes: pfkA

3. Fructose-bisphosphate aldolase (FBA), EC 4.1.2.13
   D-Fructose 1,6-bisphosphate => Dihydroxyacetone phosphate + Glyceraldehyde 3-phosphate  (cytosol)
   Genes: iolJ or fbaA

4. Triose-phosphate isomerase (TPI), EC 5.3.1.1
   Dihydroxyacetone phosphate => Glyceraldehyde 3-phosphate  (cytosol)
   Genes: tpiA

5. Glyceraldehyde-3-phosphate dehydrogenase (GAPD), EC 1.2.1.12, 1.2.1.59
   Glyceraldehyde 3-phosphate + Nicotinamide adenine dinucleotide + Phosphate => 3-Phospho-D-glyceroyl phosphate + H+ + Nicotinamide adenine dinucleotide - reduced  (cytosol)
   Genes: gapA

6. Phosphoglycerate kinase (PGK), EC 2.7.2.3
   3-Phospho-D-glyceroyl phosphate + ADP => 3-Phospho-D-glycerate + ATP  (cytosol)
   Genes: pgk

7. Phosphoglycerate mutase (PGM), EC 5.4.2.1, 5.4.2.11, 5.4.2.12
   3-Phospho-D-glycerate => D-Glycerate 2-phosphate  (cytosol)
   Genes: pgm

8. Enolase (ENO), EC 4.2.1.11
   D-Glycerate 2-phosphate => H2O + Phosphoenolpyruvate  (cytosol)
   Genes: eno

9. Pyruvate kinase (PYK), EC 2.7.1.40
   ADP + H+ + Phosphoenolpyruvate => ATP + Pyruvate  (cytosol)
   Genes: pyk

10. Pyruvate dehydrogenase (PDH), EC 1.8.1.4, 1.2.1.51, 1.2.4.1, 2.3.1.12
   Coenzyme A + Nicotinamide adenine dinucleotide + Pyruvate => Acetyl-CoA + CO2 + Nicotinamide adenine dinucleotide - reduced  (cytosol)
   Genes: pdhA and pdhB and pdhC and pdhD

Genes: iolJ, fbaA, gapA, eno, pgi, pyk, tpiA, pdhA, pdhB, pdhC, pdhD, pfkA, pgk, pgm